Glycerolipid metabolism in Homo sapiens (part 2 of 2)
Subsystem of ecModel_batch (SysBioChalmers/EnzymeConstrained_humanModels), a genome-scale metabolic model of Homo sapiens. It holds 424 reactions and 68 genes.

214. (arm) (arm_HMR_0521)
   hexacosenoyl-CoA + sn-glycerol-3-phosphate => pmet_HMR_0521  (cytosol)
   Genes: GPAM or GPAT3 or GPAT4 or GPAT2

215. (No1) (HMR_0521No1)
   0.0030259 prot_Q9HCL2 [extracellular] + pmet_HMR_0521 [cytosol] => 1-acylglycerol-3P-hexecose [cytosol] + CoA [cytosol]
   Genes: GPAM

216. (No2) (HMR_0521No2)
   0.0030259 prot_Q53EU6 [extracellular] + pmet_HMR_0521 [cytosol] => 1-acylglycerol-3P-hexecose [cytosol] + CoA [cytosol]
   Genes: GPAT3

217. (No3) (HMR_0521No3)
   0.0030259 prot_Q86UL3 [extracellular] + pmet_HMR_0521 [cytosol] => 1-acylglycerol-3P-hexecose [cytosol] + CoA [cytosol]
   Genes: GPAT4

218. (No4) (HMR_0521No4)
   0.0030259 prot_Q6NUI2 [extracellular] + pmet_HMR_0521 [cytosol] => 1-acylglycerol-3P-hexecose [cytosol] + CoA [cytosol]
   Genes: GPAT2

219. (arm) (arm_HMR_0522)
   linolenoyl-CoA + sn-glycerol-3-phosphate => pmet_HMR_0522  (cytosol)
   Genes: GPAM or GPAT3 or GPAT4 or GPAT2

220. (No1) (HMR_0522No1)
   0.0030259 prot_Q9HCL2 [extracellular] + pmet_HMR_0522 [cytosol] => 1-acylglycerol-3P-linolen [cytosol] + CoA [cytosol]
   Genes: GPAM

221. (No2) (HMR_0522No2)
   0.0030259 prot_Q53EU6 [extracellular] + pmet_HMR_0522 [cytosol] => 1-acylglycerol-3P-linolen [cytosol] + CoA [cytosol]
   Genes: GPAT3

222. (No3) (HMR_0522No3)
   0.0030259 prot_Q86UL3 [extracellular] + pmet_HMR_0522 [cytosol] => 1-acylglycerol-3P-linolen [cytosol] + CoA [cytosol]
   Genes: GPAT4

223. (No4) (HMR_0522No4)
   0.0030259 prot_Q6NUI2 [extracellular] + pmet_HMR_0522 [cytosol] => 1-acylglycerol-3P-linolen [cytosol] + CoA [cytosol]
   Genes: GPAT2

224. (arm) (arm_HMR_0523)
   (6Z,9Z,12Z,15Z)-octadecatetraenoyl-CoA + sn-glycerol-3-phosphate => pmet_HMR_0523  (cytosol)
   Genes: GPAM or GPAT3 or GPAT4 or GPAT2

225. (No1) (HMR_0523No1)
   0.0030259 prot_Q9HCL2 [extracellular] + pmet_HMR_0523 [cytosol] => 1-acylglycerol-3P-6,9,12,15-octa [cytosol] + CoA [cytosol]
   Genes: GPAM

226. (No2) (HMR_0523No2)
   0.0030259 prot_Q53EU6 [extracellular] + pmet_HMR_0523 [cytosol] => 1-acylglycerol-3P-6,9,12,15-octa [cytosol] + CoA [cytosol]
   Genes: GPAT3

227. (No3) (HMR_0523No3)
   0.0030259 prot_Q86UL3 [extracellular] + pmet_HMR_0523 [cytosol] => 1-acylglycerol-3P-6,9,12,15-octa [cytosol] + CoA [cytosol]
   Genes: GPAT4

228. (No4) (HMR_0523No4)
   0.0030259 prot_Q6NUI2 [extracellular] + pmet_HMR_0523 [cytosol] => 1-acylglycerol-3P-6,9,12,15-octa [cytosol] + CoA [cytosol]
   Genes: GPAT2

229. (arm) (arm_HMR_0524)
   (8Z,11Z,14Z,17Z)-eicosatetraenoyl-CoA + sn-glycerol-3-phosphate => pmet_HMR_0524  (cytosol)
   Genes: GPAM or GPAT3 or GPAT4 or GPAT2

230. (No1) (HMR_0524No1)
   0.0030259 prot_Q9HCL2 [extracellular] + pmet_HMR_0524 [cytosol] => 1-acylglycerol-3P-8,11,14,17-eico [cytosol] + CoA [cytosol]
   Genes: GPAM

231. (No2) (HMR_0524No2)
   0.0030259 prot_Q53EU6 [extracellular] + pmet_HMR_0524 [cytosol] => 1-acylglycerol-3P-8,11,14,17-eico [cytosol] + CoA [cytosol]
   Genes: GPAT3

232. (No3) (HMR_0524No3)
   0.0030259 prot_Q86UL3 [extracellular] + pmet_HMR_0524 [cytosol] => 1-acylglycerol-3P-8,11,14,17-eico [cytosol] + CoA [cytosol]
   Genes: GPAT4

233. (No4) (HMR_0524No4)
   0.0030259 prot_Q6NUI2 [extracellular] + pmet_HMR_0524 [cytosol] => 1-acylglycerol-3P-8,11,14,17-eico [cytosol] + CoA [cytosol]
   Genes: GPAT2

234. (arm) (arm_HMR_0525)
   (5Z,8Z,11Z,14Z,17Z)-eicosapentaenoyl-CoA + sn-glycerol-3-phosphate => pmet_HMR_0525  (cytosol)
   Genes: GPAM or GPAT3 or GPAT4 or GPAT2

235. (No1) (HMR_0525No1)
   0.0030259 prot_Q9HCL2 [extracellular] + pmet_HMR_0525 [cytosol] => 1-acylglycerol-3P-5,8,11,14,17-eico [cytosol] + CoA [cytosol]
   Genes: GPAM

236. (No2) (HMR_0525No2)
   0.0030259 prot_Q53EU6 [extracellular] + pmet_HMR_0525 [cytosol] => 1-acylglycerol-3P-5,8,11,14,17-eico [cytosol] + CoA [cytosol]
   Genes: GPAT3

237. (No3) (HMR_0525No3)
   0.0030259 prot_Q86UL3 [extracellular] + pmet_HMR_0525 [cytosol] => 1-acylglycerol-3P-5,8,11,14,17-eico [cytosol] + CoA [cytosol]
   Genes: GPAT4

238. (No4) (HMR_0525No4)
   0.0030259 prot_Q6NUI2 [extracellular] + pmet_HMR_0525 [cytosol] => 1-acylglycerol-3P-5,8,11,14,17-eico [cytosol] + CoA [cytosol]
   Genes: GPAT2

239. (arm) (arm_HMR_0526)
   (7Z,10Z,13Z,16Z,19Z)-docosapentaenoyl-CoA + sn-glycerol-3-phosphate => pmet_HMR_0526  (cytosol)
   Genes: GPAM or GPAT3 or GPAT4 or GPAT2

240. (No1) (HMR_0526No1)
   0.0030259 prot_Q9HCL2 [extracellular] + pmet_HMR_0526 [cytosol] => 1-acylglycerol-3P-7,10,13,16,19-docosa [cytosol] + CoA [cytosol]
   Genes: GPAM

241. (No2) (HMR_0526No2)
   0.0030259 prot_Q53EU6 [extracellular] + pmet_HMR_0526 [cytosol] => 1-acylglycerol-3P-7,10,13,16,19-docosa [cytosol] + CoA [cytosol]
   Genes: GPAT3

242. (No3) (HMR_0526No3)
   0.0030259 prot_Q86UL3 [extracellular] + pmet_HMR_0526 [cytosol] => 1-acylglycerol-3P-7,10,13,16,19-docosa [cytosol] + CoA [cytosol]
   Genes: GPAT4

243. (No4) (HMR_0526No4)
   0.0030259 prot_Q6NUI2 [extracellular] + pmet_HMR_0526 [cytosol] => 1-acylglycerol-3P-7,10,13,16,19-docosa [cytosol] + CoA [cytosol]
   Genes: GPAT2

244. (arm) (arm_HMR_0527)
   (9Z,12Z,15Z,18Z,21Z)-tetracosapentaenoyl-CoA + sn-glycerol-3-phosphate => pmet_HMR_0527  (cytosol)
   Genes: GPAM or GPAT3 or GPAT4 or GPAT2

245. (No1) (HMR_0527No1)
   0.0030259 prot_Q9HCL2 [extracellular] + pmet_HMR_0527 [cytosol] => 1-acylglycerol-3P-9,12,15,18,21-tetra [cytosol] + CoA [cytosol]
   Genes: GPAM

246. (No2) (HMR_0527No2)
   0.0030259 prot_Q53EU6 [extracellular] + pmet_HMR_0527 [cytosol] => 1-acylglycerol-3P-9,12,15,18,21-tetra [cytosol] + CoA [cytosol]
   Genes: GPAT3

247. (No3) (HMR_0527No3)
   0.0030259 prot_Q86UL3 [extracellular] + pmet_HMR_0527 [cytosol] => 1-acylglycerol-3P-9,12,15,18,21-tetra [cytosol] + CoA [cytosol]
   Genes: GPAT4

248. (No4) (HMR_0527No4)
   0.0030259 prot_Q6NUI2 [extracellular] + pmet_HMR_0527 [cytosol] => 1-acylglycerol-3P-9,12,15,18,21-tetra [cytosol] + CoA [cytosol]
   Genes: GPAT2

249. (arm) (arm_HMR_0528)
   (6Z,9Z,12Z,15Z,18Z,21Z)-tetracosahexaenoyl-CoA + sn-glycerol-3-phosphate => pmet_HMR_0528  (cytosol)
   Genes: GPAM or GPAT3 or GPAT4 or GPAT2

250. (No1) (HMR_0528No1)
   0.0030259 prot_Q9HCL2 [extracellular] + pmet_HMR_0528 [cytosol] => 1-acylglycerol-3P-6,9,12,15,18,21-tetra [cytosol] + CoA [cytosol]
   Genes: GPAM

251. (No2) (HMR_0528No2)
   0.0030259 prot_Q53EU6 [extracellular] + pmet_HMR_0528 [cytosol] => 1-acylglycerol-3P-6,9,12,15,18,21-tetra [cytosol] + CoA [cytosol]
   Genes: GPAT3

252. (No3) (HMR_0528No3)
   0.0030259 prot_Q86UL3 [extracellular] + pmet_HMR_0528 [cytosol] => 1-acylglycerol-3P-6,9,12,15,18,21-tetra [cytosol] + CoA [cytosol]
   Genes: GPAT4

253. (No4) (HMR_0528No4)
   0.0030259 prot_Q6NUI2 [extracellular] + pmet_HMR_0528 [cytosol] => 1-acylglycerol-3P-6,9,12,15,18,21-tetra [cytosol] + CoA [cytosol]
   Genes: GPAT2

254. (arm) (arm_HMR_0529)
   (4Z,7Z,10Z,13Z,16Z,19Z)-docosahexaenoyl-CoA + sn-glycerol-3-phosphate => pmet_HMR_0529  (cytosol)
   Genes: GPAM or GPAT3 or GPAT4 or GPAT2

255. (No1) (HMR_0529No1)
   0.0030259 prot_Q9HCL2 [extracellular] + pmet_HMR_0529 [cytosol] => 1-acylglycerol-3P-4,7,10,13,16,19-doco [cytosol] + CoA [cytosol]
   Genes: GPAM

256. (No2) (HMR_0529No2)
   0.0030259 prot_Q53EU6 [extracellular] + pmet_HMR_0529 [cytosol] => 1-acylglycerol-3P-4,7,10,13,16,19-doco [cytosol] + CoA [cytosol]
   Genes: GPAT3

257. (No3) (HMR_0529No3)
   0.0030259 prot_Q86UL3 [extracellular] + pmet_HMR_0529 [cytosol] => 1-acylglycerol-3P-4,7,10,13,16,19-doco [cytosol] + CoA [cytosol]
   Genes: GPAT4

258. (No4) (HMR_0529No4)
   0.0030259 prot_Q6NUI2 [extracellular] + pmet_HMR_0529 [cytosol] => 1-acylglycerol-3P-4,7,10,13,16,19-doco [cytosol] + CoA [cytosol]
   Genes: GPAT2

259. (arm) (arm_HMR_0530)
   (11Z,14Z,17Z)-eicosatrienoyl-CoA + sn-glycerol-3-phosphate => pmet_HMR_0530  (cytosol)
   Genes: GPAM or GPAT3 or GPAT4 or GPAT2

260. (No1) (HMR_0530No1)
   0.0030259 prot_Q9HCL2 [extracellular] + pmet_HMR_0530 [cytosol] => 1-acylglycerol-3P-11,14,17-eico [cytosol] + CoA [cytosol]
   Genes: GPAM

261. (No2) (HMR_0530No2)
   0.0030259 prot_Q53EU6 [extracellular] + pmet_HMR_0530 [cytosol] => 1-acylglycerol-3P-11,14,17-eico [cytosol] + CoA [cytosol]
   Genes: GPAT3

262. (No3) (HMR_0530No3)
   0.0030259 prot_Q86UL3 [extracellular] + pmet_HMR_0530 [cytosol] => 1-acylglycerol-3P-11,14,17-eico [cytosol] + CoA [cytosol]
   Genes: GPAT4

263. (No4) (HMR_0530No4)
   0.0030259 prot_Q6NUI2 [extracellular] + pmet_HMR_0530 [cytosol] => 1-acylglycerol-3P-11,14,17-eico [cytosol] + CoA [cytosol]
   Genes: GPAT2

264. (arm) (arm_HMR_0531)
   13,16,19-docosatrienoyl-CoA + sn-glycerol-3-phosphate => pmet_HMR_0531  (cytosol)
   Genes: GPAM or GPAT3 or GPAT4 or GPAT2

265. (No1) (HMR_0531No1)
   0.0030259 prot_Q9HCL2 [extracellular] + pmet_HMR_0531 [cytosol] => 1-acylglycerol-3P-13,16,19-doco [cytosol] + CoA [cytosol]
   Genes: GPAM

266. (No2) (HMR_0531No2)
   0.0030259 prot_Q53EU6 [extracellular] + pmet_HMR_0531 [cytosol] => 1-acylglycerol-3P-13,16,19-doco [cytosol] + CoA [cytosol]
   Genes: GPAT3

267. (No3) (HMR_0531No3)
   0.0030259 prot_Q86UL3 [extracellular] + pmet_HMR_0531 [cytosol] => 1-acylglycerol-3P-13,16,19-doco [cytosol] + CoA [cytosol]
   Genes: GPAT4

268. (No4) (HMR_0531No4)
   0.0030259 prot_Q6NUI2 [extracellular] + pmet_HMR_0531 [cytosol] => 1-acylglycerol-3P-13,16,19-doco [cytosol] + CoA [cytosol]
   Genes: GPAT2

269. (arm) (arm_HMR_0532)
   10,13,16,19-docosatetraenoyl-CoA + sn-glycerol-3-phosphate => pmet_HMR_0532  (cytosol)
   Genes: GPAM or GPAT3 or GPAT4 or GPAT2

270. (No1) (HMR_0532No1)
   0.0030259 prot_Q9HCL2 [extracellular] + pmet_HMR_0532 [cytosol] => 1-acylglycerol-3P-10,13,16,19-doco [cytosol] + CoA [cytosol]
   Genes: GPAM

271. (No2) (HMR_0532No2)
   0.0030259 prot_Q53EU6 [extracellular] + pmet_HMR_0532 [cytosol] => 1-acylglycerol-3P-10,13,16,19-doco [cytosol] + CoA [cytosol]
   Genes: GPAT3

272. (No3) (HMR_0532No3)
   0.0030259 prot_Q86UL3 [extracellular] + pmet_HMR_0532 [cytosol] => 1-acylglycerol-3P-10,13,16,19-doco [cytosol] + CoA [cytosol]
   Genes: GPAT4

273. (No4) (HMR_0532No4)
   0.0030259 prot_Q6NUI2 [extracellular] + pmet_HMR_0532 [cytosol] => 1-acylglycerol-3P-10,13,16,19-doco [cytosol] + CoA [cytosol]
   Genes: GPAT2

274. (arm) (arm_HMR_0533)
   12,15,18,21-tetracosatetraenoyl-CoA + sn-glycerol-3-phosphate => pmet_HMR_0533  (cytosol)
   Genes: GPAM or GPAT3 or GPAT4 or GPAT2

275. (No1) (HMR_0533No1)
   0.0030259 prot_Q9HCL2 [extracellular] + pmet_HMR_0533 [cytosol] => 1-acylglycerol-3P-12,15,18,21-tetra [cytosol] + CoA [cytosol]
   Genes: GPAM

276. (No2) (HMR_0533No2)
   0.0030259 prot_Q53EU6 [extracellular] + pmet_HMR_0533 [cytosol] => 1-acylglycerol-3P-12,15,18,21-tetra [cytosol] + CoA [cytosol]
   Genes: GPAT3

277. (No3) (HMR_0533No3)
   0.0030259 prot_Q86UL3 [extracellular] + pmet_HMR_0533 [cytosol] => 1-acylglycerol-3P-12,15,18,21-tetra [cytosol] + CoA [cytosol]
   Genes: GPAT4

278. (No4) (HMR_0533No4)
   0.0030259 prot_Q6NUI2 [extracellular] + pmet_HMR_0533 [cytosol] => 1-acylglycerol-3P-12,15,18,21-tetra [cytosol] + CoA [cytosol]
   Genes: GPAT2

279. (arm) (arm_HMR_0534)
   linoleoyl-CoA + sn-glycerol-3-phosphate => pmet_HMR_0534  (cytosol)
   Genes: GPAM or GPAT3 or GPAT4 or GPAT2

280. (No1) (HMR_0534No1)
   0.0030259 prot_Q9HCL2 [extracellular] + pmet_HMR_0534 [cytosol] => 1-acylglycerol-3P-lin [cytosol] + CoA [cytosol]
   Genes: GPAM

281. (No2) (HMR_0534No2)
   0.0030259 prot_Q53EU6 [extracellular] + pmet_HMR_0534 [cytosol] => 1-acylglycerol-3P-lin [cytosol] + CoA [cytosol]
   Genes: GPAT3

282. (No3) (HMR_0534No3)
   0.0030259 prot_Q86UL3 [extracellular] + pmet_HMR_0534 [cytosol] => 1-acylglycerol-3P-lin [cytosol] + CoA [cytosol]
   Genes: GPAT4

283. (No4) (HMR_0534No4)
   0.0030259 prot_Q6NUI2 [extracellular] + pmet_HMR_0534 [cytosol] => 1-acylglycerol-3P-lin [cytosol] + CoA [cytosol]
   Genes: GPAT2

284. (arm) (arm_HMR_0535)
   gamma-linolenoyl-CoA + sn-glycerol-3-phosphate => pmet_HMR_0535  (cytosol)
   Genes: GPAM or GPAT3 or GPAT4 or GPAT2

285. (No1) (HMR_0535No1)
   0.0030259 prot_Q9HCL2 [extracellular] + pmet_HMR_0535 [cytosol] => 1-acylglycerol-3P-gamma-lin [cytosol] + CoA [cytosol]
   Genes: GPAM

286. (No2) (HMR_0535No2)
   0.0030259 prot_Q53EU6 [extracellular] + pmet_HMR_0535 [cytosol] => 1-acylglycerol-3P-gamma-lin [cytosol] + CoA [cytosol]
   Genes: GPAT3

287. (No3) (HMR_0535No3)
   0.0030259 prot_Q86UL3 [extracellular] + pmet_HMR_0535 [cytosol] => 1-acylglycerol-3P-gamma-lin [cytosol] + CoA [cytosol]
   Genes: GPAT4

288. (No4) (HMR_0535No4)
   0.0030259 prot_Q6NUI2 [extracellular] + pmet_HMR_0535 [cytosol] => 1-acylglycerol-3P-gamma-lin [cytosol] + CoA [cytosol]
   Genes: GPAT2

289. (arm) (arm_HMR_0536)
   dihomo-gamma-linolenoyl-CoA + sn-glycerol-3-phosphate => pmet_HMR_0536  (cytosol)
   Genes: GPAM or GPAT3 or GPAT4 or GPAT2

290. (No1) (HMR_0536No1)
   0.0030259 prot_Q9HCL2 [extracellular] + pmet_HMR_0536 [cytosol] => 1-acylglycerol-3P-dihomo-gamma [cytosol] + CoA [cytosol]
   Genes: GPAM

291. (No2) (HMR_0536No2)
   0.0030259 prot_Q53EU6 [extracellular] + pmet_HMR_0536 [cytosol] => 1-acylglycerol-3P-dihomo-gamma [cytosol] + CoA [cytosol]
   Genes: GPAT3

292. (No3) (HMR_0536No3)
   0.0030259 prot_Q86UL3 [extracellular] + pmet_HMR_0536 [cytosol] => 1-acylglycerol-3P-dihomo-gamma [cytosol] + CoA [cytosol]
   Genes: GPAT4

293. (No4) (HMR_0536No4)
   0.0030259 prot_Q6NUI2 [extracellular] + pmet_HMR_0536 [cytosol] => 1-acylglycerol-3P-dihomo-gamma [cytosol] + CoA [cytosol]
   Genes: GPAT2

294. (arm) (arm_HMR_0537)
   arachidonyl-CoA + sn-glycerol-3-phosphate => pmet_HMR_0537  (cytosol)
   Genes: GPAM or GPAT3 or GPAT4 or GPAT2

295. (No1) (HMR_0537No1)
   0.0030259 prot_Q9HCL2 [extracellular] + pmet_HMR_0537 [cytosol] => 1-acylglycerol-3P-arach [cytosol] + CoA [cytosol]
   Genes: GPAM

296. (No2) (HMR_0537No2)
   0.0030259 prot_Q53EU6 [extracellular] + pmet_HMR_0537 [cytosol] => 1-acylglycerol-3P-arach [cytosol] + CoA [cytosol]
   Genes: GPAT3

297. (No3) (HMR_0537No3)
   0.0030259 prot_Q86UL3 [extracellular] + pmet_HMR_0537 [cytosol] => 1-acylglycerol-3P-arach [cytosol] + CoA [cytosol]
   Genes: GPAT4

298. (No4) (HMR_0537No4)
   0.0030259 prot_Q6NUI2 [extracellular] + pmet_HMR_0537 [cytosol] => 1-acylglycerol-3P-arach [cytosol] + CoA [cytosol]
   Genes: GPAT2

299. (arm) (arm_HMR_0538)
   (7Z,10Z,13Z,16Z)-docosatetraenoyl-CoA + sn-glycerol-3-phosphate => pmet_HMR_0538  (cytosol)
   Genes: GPAM or GPAT3 or GPAT4 or GPAT2

300. (No1) (HMR_0538No1)
   0.0030259 prot_Q9HCL2 [extracellular] + pmet_HMR_0538 [cytosol] => 1-acylglycerol-3P-7,10,13,16-docosa [cytosol] + CoA [cytosol]
   Genes: GPAM

301. (No2) (HMR_0538No2)
   0.0030259 prot_Q53EU6 [extracellular] + pmet_HMR_0538 [cytosol] => 1-acylglycerol-3P-7,10,13,16-docosa [cytosol] + CoA [cytosol]
   Genes: GPAT3

302. (No3) (HMR_0538No3)
   0.0030259 prot_Q86UL3 [extracellular] + pmet_HMR_0538 [cytosol] => 1-acylglycerol-3P-7,10,13,16-docosa [cytosol] + CoA [cytosol]
   Genes: GPAT4

303. (No4) (HMR_0538No4)
   0.0030259 prot_Q6NUI2 [extracellular] + pmet_HMR_0538 [cytosol] => 1-acylglycerol-3P-7,10,13,16-docosa [cytosol] + CoA [cytosol]
   Genes: GPAT2

304. (arm) (arm_HMR_0539)
   (9Z,12Z,15Z,18Z)-tetracosatetraenoyl-CoA + sn-glycerol-3-phosphate => pmet_HMR_0539  (cytosol)
   Genes: GPAM or GPAT3 or GPAT4 or GPAT2

305. (No1) (HMR_0539No1)
   0.0030259 prot_Q9HCL2 [extracellular] + pmet_HMR_0539 [cytosol] => 1-acylglycerol-3P-9,12,15,18-tetraco [cytosol] + CoA [cytosol]
   Genes: GPAM

306. (No2) (HMR_0539No2)
   0.0030259 prot_Q53EU6 [extracellular] + pmet_HMR_0539 [cytosol] => 1-acylglycerol-3P-9,12,15,18-tetraco [cytosol] + CoA [cytosol]
   Genes: GPAT3

307. (No3) (HMR_0539No3)
   0.0030259 prot_Q86UL3 [extracellular] + pmet_HMR_0539 [cytosol] => 1-acylglycerol-3P-9,12,15,18-tetraco [cytosol] + CoA [cytosol]
   Genes: GPAT4

308. (No4) (HMR_0539No4)
   0.0030259 prot_Q6NUI2 [extracellular] + pmet_HMR_0539 [cytosol] => 1-acylglycerol-3P-9,12,15,18-tetraco [cytosol] + CoA [cytosol]
   Genes: GPAT2

309. (arm) (arm_HMR_0540)
   (6Z,9Z,12Z,15Z,18Z)-tetracosapentaenoyl-CoA + sn-glycerol-3-phosphate => pmet_HMR_0540  (cytosol)
   Genes: GPAM or GPAT3 or GPAT4 or GPAT2

310. (No1) (HMR_0540No1)
   0.0030259 prot_Q9HCL2 [extracellular] + pmet_HMR_0540 [cytosol] => 1-acylglycerol-3P-6,9,12,15,18-tetraco [cytosol] + CoA [cytosol]
   Genes: GPAM

311. (No2) (HMR_0540No2)
   0.0030259 prot_Q53EU6 [extracellular] + pmet_HMR_0540 [cytosol] => 1-acylglycerol-3P-6,9,12,15,18-tetraco [cytosol] + CoA [cytosol]
   Genes: GPAT3

312. (No3) (HMR_0540No3)
   0.0030259 prot_Q86UL3 [extracellular] + pmet_HMR_0540 [cytosol] => 1-acylglycerol-3P-6,9,12,15,18-tetraco [cytosol] + CoA [cytosol]
   Genes: GPAT4

313. (No4) (HMR_0540No4)
   0.0030259 prot_Q6NUI2 [extracellular] + pmet_HMR_0540 [cytosol] => 1-acylglycerol-3P-6,9,12,15,18-tetraco [cytosol] + CoA [cytosol]
   Genes: GPAT2

314. (arm) (arm_HMR_0541)
   (4Z,7Z,10Z,13Z,16Z)-docosapentaenoyl-CoA + sn-glycerol-3-phosphate => pmet_HMR_0541  (cytosol)
   Genes: GPAM or GPAT3 or GPAT4 or GPAT2

315. (No1) (HMR_0541No1)
   0.0030259 prot_Q9HCL2 [extracellular] + pmet_HMR_0541 [cytosol] => 1-acylglycerol-3P-4,7,10,13,16-docosa [cytosol] + CoA [cytosol]
   Genes: GPAM

316. (No2) (HMR_0541No2)
   0.0030259 prot_Q53EU6 [extracellular] + pmet_HMR_0541 [cytosol] => 1-acylglycerol-3P-4,7,10,13,16-docosa [cytosol] + CoA [cytosol]
   Genes: GPAT3

317. (No3) (HMR_0541No3)
   0.0030259 prot_Q86UL3 [extracellular] + pmet_HMR_0541 [cytosol] => 1-acylglycerol-3P-4,7,10,13,16-docosa [cytosol] + CoA [cytosol]
   Genes: GPAT4

318. (No4) (HMR_0541No4)
   0.0030259 prot_Q6NUI2 [extracellular] + pmet_HMR_0541 [cytosol] => 1-acylglycerol-3P-4,7,10,13,16-docosa [cytosol] + CoA [cytosol]
   Genes: GPAT2

319. (arm) (arm_HMR_0542)
   (11Z,14Z)-eicosadienoyl-CoA + sn-glycerol-3-phosphate => pmet_HMR_0542  (cytosol)
   Genes: GPAM or GPAT3 or GPAT4 or GPAT2

320. (No1) (HMR_0542No1)
   0.0030259 prot_Q9HCL2 [extracellular] + pmet_HMR_0542 [cytosol] => 1-acylglycerol-3P-11,14-eicosa [cytosol] + CoA [cytosol]
   Genes: GPAM

321. (No2) (HMR_0542No2)
   0.0030259 prot_Q53EU6 [extracellular] + pmet_HMR_0542 [cytosol] => 1-acylglycerol-3P-11,14-eicosa [cytosol] + CoA [cytosol]
   Genes: GPAT3

322. (No3) (HMR_0542No3)
   0.0030259 prot_Q86UL3 [extracellular] + pmet_HMR_0542 [cytosol] => 1-acylglycerol-3P-11,14-eicosa [cytosol] + CoA [cytosol]
   Genes: GPAT4

323. (No4) (HMR_0542No4)
   0.0030259 prot_Q6NUI2 [extracellular] + pmet_HMR_0542 [cytosol] => 1-acylglycerol-3P-11,14-eicosa [cytosol] + CoA [cytosol]
   Genes: GPAT2

324. (arm) (arm_HMR_0543)
   (13Z,16Z)-docosadienoyl-CoA + sn-glycerol-3-phosphate => pmet_HMR_0543  (cytosol)
   Genes: GPAM or GPAT3 or GPAT4 or GPAT2

325. (No1) (HMR_0543No1)
   0.0030259 prot_Q9HCL2 [extracellular] + pmet_HMR_0543 [cytosol] => 1-acylglycerol-3P-13,16-docosa [cytosol] + CoA [cytosol]
   Genes: GPAM

326. (No2) (HMR_0543No2)
   0.0030259 prot_Q53EU6 [extracellular] + pmet_HMR_0543 [cytosol] => 1-acylglycerol-3P-13,16-docosa [cytosol] + CoA [cytosol]
   Genes: GPAT3

327. (No3) (HMR_0543No3)
   0.0030259 prot_Q86UL3 [extracellular] + pmet_HMR_0543 [cytosol] => 1-acylglycerol-3P-13,16-docosa [cytosol] + CoA [cytosol]
   Genes: GPAT4

328. (No4) (HMR_0543No4)
   0.0030259 prot_Q6NUI2 [extracellular] + pmet_HMR_0543 [cytosol] => 1-acylglycerol-3P-13,16-docosa [cytosol] + CoA [cytosol]
   Genes: GPAT2

329. (arm) (arm_HMR_0544)
   10,13,16-docosatrienoyl-CoA + sn-glycerol-3-phosphate => pmet_HMR_0544  (cytosol)
   Genes: GPAM or GPAT3 or GPAT4 or GPAT2

330. (No1) (HMR_0544No1)
   0.0030259 prot_Q9HCL2 [extracellular] + pmet_HMR_0544 [cytosol] => 1-acylglycerol-3P-10,13,16-docosa [cytosol] + CoA [cytosol]
   Genes: GPAM

331. (No2) (HMR_0544No2)
   0.0030259 prot_Q53EU6 [extracellular] + pmet_HMR_0544 [cytosol] => 1-acylglycerol-3P-10,13,16-docosa [cytosol] + CoA [cytosol]
   Genes: GPAT3

332. (No3) (HMR_0544No3)
   0.0030259 prot_Q86UL3 [extracellular] + pmet_HMR_0544 [cytosol] => 1-acylglycerol-3P-10,13,16-docosa [cytosol] + CoA [cytosol]
   Genes: GPAT4

333. (No4) (HMR_0544No4)
   0.0030259 prot_Q6NUI2 [extracellular] + pmet_HMR_0544 [cytosol] => 1-acylglycerol-3P-10,13,16-docosa [cytosol] + CoA [cytosol]
   Genes: GPAT2

334. (No1) (HMR_0673No1)
   1-acylglycerol-LD-TG1 pool [cytosol] + ATP [cytosol] + 7.7809e-07 prot_Q53H12 [extracellular] => ADP [cytosol] + H+ [cytosol] + 1-acylglycerol-3P pool [cytosol]
   Genes: AGK

335. (arm) (arm_HMR_0588)
   1-acylglycerol-3P pool + acyl-CoA pool => pmet_HMR_0588  (cytosol)
   Genes: ABHD5 or AGPAT4 or MBOAT2 or AGPAT5 or AGPAT3 or AGPAT2 or MBOAT1 or LCLAT1 or AGPAT1

336. (No1) (HMR_0588No1)
   pmet_HMR_0588 [cytosol] + 1.4172e-07 prot_Q8WTS1 [extracellular] => CoA [cytosol] + phosphatidate-LD-TAG pool [cytosol]
   Genes: ABHD5

337. (arm) (arm_HMR_0596)
   H2O + phosphatidate-LD-TAG pool => pmet_HMR_0596  (cytosol)
   Genes: PLPP1 or LPIN2 or PLPPR2 or PLPPR4 or PLPPR3 or LPIN3 or LPIN1 or PLPP2 or PLPP5 or PLPP3 or PLPP4

338. (No1) (HMR_0596No1)
   7.8468e-07 prot_O14494 [extracellular] + pmet_HMR_0596 [cytosol] => 1,2-diacylglycerol-LD-TAG pool [cytosol] + Pi [cytosol]
   Genes: PLPP1

339. (No2) (HMR_0596No2)
   7.8468e-07 prot_Q92539 [extracellular] + pmet_HMR_0596 [cytosol] => 1,2-diacylglycerol-LD-TAG pool [cytosol] + Pi [cytosol]
   Genes: LPIN2

340. (No3) (HMR_0596No3)
   7.8468e-07 prot_Q96GM1 [extracellular] + pmet_HMR_0596 [cytosol] => 1,2-diacylglycerol-LD-TAG pool [cytosol] + Pi [cytosol]
   Genes: PLPPR2

341. (No4) (HMR_0596No4)
   7.8468e-07 prot_Q7Z2D5 [extracellular] + pmet_HMR_0596 [cytosol] => 1,2-diacylglycerol-LD-TAG pool [cytosol] + Pi [cytosol]
   Genes: PLPPR4

342. (No5) (HMR_0596No5)
   7.8468e-07 prot_Q6T4P5 [extracellular] + pmet_HMR_0596 [cytosol] => 1,2-diacylglycerol-LD-TAG pool [cytosol] + Pi [cytosol]
   Genes: PLPPR3

343. (No6) (HMR_0596No6)
   7.8468e-07 prot_Q9BQK8 [extracellular] + pmet_HMR_0596 [cytosol] => 1,2-diacylglycerol-LD-TAG pool [cytosol] + Pi [cytosol]
   Genes: LPIN3

344. (No7) (HMR_0596No7)
   7.8468e-07 prot_Q14693 [extracellular] + pmet_HMR_0596 [cytosol] => 1,2-diacylglycerol-LD-TAG pool [cytosol] + Pi [cytosol]
   Genes: LPIN1

345. (No8) (HMR_0596No8)
   7.8468e-07 prot_O43688 [extracellular] + pmet_HMR_0596 [cytosol] => 1,2-diacylglycerol-LD-TAG pool [cytosol] + Pi [cytosol]
   Genes: PLPP2

346. (No9) (HMR_0596No9)
   7.8468e-07 prot_Q8NEB5 [extracellular] + pmet_HMR_0596 [cytosol] => 1,2-diacylglycerol-LD-TAG pool [cytosol] + Pi [cytosol]
   Genes: PLPP5

347. (No10) (HMR_0596No10)
   7.8468e-07 prot_O14495 [extracellular] + pmet_HMR_0596 [cytosol] => 1,2-diacylglycerol-LD-TAG pool [cytosol] + Pi [cytosol]
   Genes: PLPP3

348. (No11) (HMR_0596No11)
   7.8468e-07 prot_Q5VZY2 [extracellular] + pmet_HMR_0596 [cytosol] => 1,2-diacylglycerol-LD-TAG pool [cytosol] + Pi [cytosol]
   Genes: PLPP4

349. (No2) (HMR_0588No2)
   pmet_HMR_0588 [cytosol] + 1.4172e-07 prot_Q9NRZ5 [extracellular] => CoA [cytosol] + phosphatidate-LD-TAG pool [cytosol]
   Genes: AGPAT4

350. (No3) (HMR_0588No3)
   1.4172e-07 prot_Q6ZWT7 [extracellular] + pmet_HMR_0588 [cytosol] => CoA [cytosol] + phosphatidate-LD-TAG pool [cytosol]
   Genes: MBOAT2

351. (No4) (HMR_0588No4)
   pmet_HMR_0588 [cytosol] + 1.4172e-07 prot_Q9NUQ2 [extracellular] => CoA [cytosol] + phosphatidate-LD-TAG pool [cytosol]
   Genes: AGPAT5

352. (No5) (HMR_0588No5)
   pmet_HMR_0588 [cytosol] + 1.4172e-07 prot_Q9NRZ7 [extracellular] => CoA [cytosol] + phosphatidate-LD-TAG pool [cytosol]
   Genes: AGPAT3

353. (No6) (HMR_0588No6)
   pmet_HMR_0588 [cytosol] + 1.4172e-07 prot_O15120 [extracellular] => CoA [cytosol] + phosphatidate-LD-TAG pool [cytosol]
   Genes: AGPAT2

354. (No7) (HMR_0588No7)
   1.4172e-07 prot_Q6ZNC8 [extracellular] + pmet_HMR_0588 [cytosol] => CoA [cytosol] + phosphatidate-LD-TAG pool [cytosol]
   Genes: MBOAT1

355. (No8) (HMR_0588No8)
   1.4172e-07 prot_Q6UWP7 [extracellular] + pmet_HMR_0588 [cytosol] => CoA [cytosol] + phosphatidate-LD-TAG pool [cytosol]
   Genes: LCLAT1

356. (No9) (HMR_0588No9)
   pmet_HMR_0588 [cytosol] + 1.4172e-07 prot_Q99943 [extracellular] => CoA [cytosol] + phosphatidate-LD-TAG pool [cytosol]
   Genes: AGPAT1

357. (No1) (HMR_0674No1)
   1-acylglycerol-LD-PC pool [cytosol] + ATP [cytosol] + 7.7809e-07 prot_Q53H12 [extracellular] => ADP [cytosol] + H+ [cytosol] + 1-acylglycerol-3P pool [cytosol]
   Genes: AGK

358. (No1) (HMR_0675No1)
   1-acylglycerol-LD-PE pool [cytosol] + ATP [cytosol] + 7.7809e-07 prot_Q53H12 [extracellular] => ADP [cytosol] + H+ [cytosol] + 1-acylglycerol-3P pool [cytosol]
   Genes: AGK

359. (No1) (HMR_0676No1)
   1-acylglycerol-LD-PS pool [cytosol] + ATP [cytosol] + 7.7809e-07 prot_Q53H12 [extracellular] => ADP [cytosol] + H+ [cytosol] + 1-acylglycerol-3P pool [cytosol]
   Genes: AGK

360. (No1) (HMR_0677No1)
   1-acylglycerol-LD-PI pool [cytosol] + ATP [cytosol] + 7.7809e-07 prot_Q53H12 [extracellular] => ADP [cytosol] + H+ [cytosol] + 1-acylglycerol-3P pool [cytosol]
   Genes: AGK

361. (No1) (HMR_0678No1)
   1-acylglycerol-LD-SM pool [cytosol] + ATP [cytosol] + 7.7809e-07 prot_Q53H12 [extracellular] => ADP [cytosol] + H+ [cytosol] + 1-acylglycerol-3P pool [cytosol]
   Genes: AGK

362. (No1) (HMR_4296No1)
   ethanolamine-phosphate [cytosol] + H2O [cytosol] + 0.001359 prot_Q8TBG4 [extracellular] => acetaldehyde [cytosol] + H+ [cytosol] + NH3 [cytosol] + Pi [cytosol]
   Genes: ETNPPL

363. (arm) (arm_HMR_5254)
   H2O + PC-LD pool => pmet_HMR_5254  (lysosome)
   Genes: PLA2G10 or PLA2G3 or PLA2G4C or PLA2G4A or PLA2G2D or PLA2G12A or PLA2G5 or PLA2G12B or PLA2G2F or PLA2G4D or PLB1 or PLA2G4F or JMJD7-PLA2G4B or PLA2G1B or PLAAT3 or PLA2G6 or PLA2G2C or PLA2G4E or PLA2G2A or PLA2G2E or PLA2G4B

364. (No1) (HMR_5254No1)
   1.3275e-08 prot_O15496 [extracellular] + pmet_HMR_5254 [lysosome] => 2-lysolecithin pool [lysosome] + H+ [lysosome] + fatty acid pool [lysosome]
   Genes: PLA2G10

365. (No2) (HMR_5254No2)
   1.3275e-08 prot_Q9NZ20 [extracellular] + pmet_HMR_5254 [lysosome] => 2-lysolecithin pool [lysosome] + H+ [lysosome] + fatty acid pool [lysosome]
   Genes: PLA2G3

366. (No3) (HMR_5254No3)
   1.3275e-08 prot_Q9UP65 [extracellular] + pmet_HMR_5254 [lysosome] => 2-lysolecithin pool [lysosome] + H+ [lysosome] + fatty acid pool [lysosome]
   Genes: PLA2G4C

367. (No4) (HMR_5254No4)
   1.3275e-08 prot_P47712 [extracellular] + pmet_HMR_5254 [lysosome] => 2-lysolecithin pool [lysosome] + H+ [lysosome] + fatty acid pool [lysosome]
   Genes: PLA2G4A

368. (No5) (HMR_5254No5)
   1.3275e-08 prot_Q9UNK4 [extracellular] + pmet_HMR_5254 [lysosome] => 2-lysolecithin pool [lysosome] + H+ [lysosome] + fatty acid pool [lysosome]
   Genes: PLA2G2D

369. (No6) (HMR_5254No6)
   1.3275e-08 prot_Q9BZM1 [extracellular] + pmet_HMR_5254 [lysosome] => 2-lysolecithin pool [lysosome] + H+ [lysosome] + fatty acid pool [lysosome]
   Genes: PLA2G12A

370. (No7) (HMR_5254No7)
   1.3275e-08 prot_P39877 [extracellular] + pmet_HMR_5254 [lysosome] => 2-lysolecithin pool [lysosome] + H+ [lysosome] + fatty acid pool [lysosome]
   Genes: PLA2G5

371. (No8) (HMR_5254No8)
   0.00025253 prot_Q9BX93 [extracellular] + pmet_HMR_5254 [lysosome] => 2-lysolecithin pool [lysosome] + H+ [lysosome] + fatty acid pool [lysosome]
   Genes: PLA2G12B

372. (No9) (HMR_5254No9)
   1.3275e-08 prot_Q9BZM2 [extracellular] + pmet_HMR_5254 [lysosome] => 2-lysolecithin pool [lysosome] + H+ [lysosome] + fatty acid pool [lysosome]
   Genes: PLA2G2F

373. (No10) (HMR_5254No10)
   1.3275e-08 prot_Q86XP0 [extracellular] + pmet_HMR_5254 [lysosome] => 2-lysolecithin pool [lysosome] + H+ [lysosome] + fatty acid pool [lysosome]
   Genes: PLA2G4D

374. (No11) (HMR_5254No11)
   1.3275e-08 prot_Q6P1J6 [extracellular] + pmet_HMR_5254 [lysosome] => 2-lysolecithin pool [lysosome] + H+ [lysosome] + fatty acid pool [lysosome]
   Genes: PLB1

375. (No12) (HMR_5254No12)
   1.3275e-08 prot_Q68DD2 [extracellular] + pmet_HMR_5254 [lysosome] => 2-lysolecithin pool [lysosome] + H+ [lysosome] + fatty acid pool [lysosome]
   Genes: PLA2G4F

376. (No13) (HMR_5254No13)
   1.3275e-08 prot_P04054 [extracellular] + pmet_HMR_5254 [lysosome] => 2-lysolecithin pool [lysosome] + H+ [lysosome] + fatty acid pool [lysosome]
   Genes: PLA2G1B

377. (No14) (HMR_5254No14)
   0.00025253 prot_P53816 [extracellular] + pmet_HMR_5254 [lysosome] => 2-lysolecithin pool [lysosome] + H+ [lysosome] + fatty acid pool [lysosome]
   Genes: PLAAT3

378. (No15) (HMR_5254No15)
   1.3275e-08 prot_O60733 [extracellular] + pmet_HMR_5254 [lysosome] => 2-lysolecithin pool [lysosome] + H+ [lysosome] + fatty acid pool [lysosome]
   Genes: PLA2G6

379. (No16) (HMR_5254No16)
   0.00025253 prot_Q5R387 [extracellular] + pmet_HMR_5254 [lysosome] => 2-lysolecithin pool [lysosome] + H+ [lysosome] + fatty acid pool [lysosome]
   Genes: PLA2G2C

380. (No17) (HMR_5254No17)
   1.3275e-08 prot_Q3MJ16 [extracellular] + pmet_HMR_5254 [lysosome] => 2-lysolecithin pool [lysosome] + H+ [lysosome] + fatty acid pool [lysosome]
   Genes: PLA2G4E

381. (No18) (HMR_5254No18)
   1.3275e-08 prot_P14555 [extracellular] + pmet_HMR_5254 [lysosome] => 2-lysolecithin pool [lysosome] + H+ [lysosome] + fatty acid pool [lysosome]
   Genes: PLA2G2A

382. (No19) (HMR_5254No19)
   1.3275e-08 prot_Q9NZK7 [extracellular] + pmet_HMR_5254 [lysosome] => 2-lysolecithin pool [lysosome] + H+ [lysosome] + fatty acid pool [lysosome]
   Genes: PLA2G2E

383. (No20) (HMR_5254No20)
   1.3275e-08 prot_P0C869 [extracellular] + pmet_HMR_5254 [lysosome] => 2-lysolecithin pool [lysosome] + H+ [lysosome] + fatty acid pool [lysosome]
   Genes: PLA2G4B

384. (arm) (arm_HMR_7599)
   1-alkyl-2-acylglycerol + CDP-ethanolamine => pmet_HMR_7599  (cytosol)
   Genes: CEPT1 or SELENOI

385. (No1) (HMR_7599No1)
   pmet_HMR_7599 [cytosol] + 0.0046975 prot_Q9Y6K0 [extracellular] => 1-alkyl-2-acylglycerophosphoethanolamine [cytosol] + CMP [cytosol] + H+ [cytosol]
   Genes: CEPT1

386. (No2) (HMR_7599No2)
   pmet_HMR_7599 [cytosol] + 0.0046975 prot_Q9C0D9 [extracellular] => 1-alkyl-2-acylglycerophosphoethanolamine [cytosol] + CMP [cytosol] + H+ [cytosol]
   Genes: SELENOI

387. (arm) (arm_HMR_0453)
   glyceraldehyde + H+ + NADPH => pmet_HMR_0453  (cytosol)
   Genes: AKR1B1 or AKR1A1 or ADH6 or ADH1A or ADH7 or ADH1B or ADH5 or AKR1B10 or ADH4 or ADH1C

388. (No1) (HMR_0453No1)
   1.9425e-06 prot_P15121 [extracellular] + pmet_HMR_0453 [cytosol] => glycerol [cytosol] + NADP+ [cytosol]
   Genes: AKR1B1

389. (reversible) (arm) (arm_HMR_0453_REV)
   glycerol + NADP+ => pmet_HMR_0453_REV  (cytosol)
   Genes: AKR1B1 or AKR1A1 or ADH6 or ADH1A or ADH7 or ADH1B or ADH5 or AKR1B10 or ADH4 or ADH1C

390. (reversible) (No1) (HMR_0453_REVNo1)
   1.9425e-06 prot_P15121 [extracellular] + pmet_HMR_0453_REV [cytosol] => glyceraldehyde [cytosol] + H+ [cytosol] + NADPH [cytosol]
   Genes: AKR1B1

391. (arm) (arm_HMR_0456)
   glyceraldehyde + H2O + NAD+ => pmet_HMR_0456  (cytosol)
   Genes: ALDH3A2 or ALDH2 or ALDH1B1 or ALDH9A1 or ALDH7A1

392. (No1) (HMR_0456No1)
   7.9365e-05 prot_P51648 [extracellular] + pmet_HMR_0456 [cytosol] => glycerate [cytosol] + 2 H+ [cytosol] + NADH [cytosol]
   Genes: ALDH3A2

393. (No2) (HMR_0456No2)
   7.9365e-05 prot_P05091 [extracellular] + pmet_HMR_0456 [cytosol] => glycerate [cytosol] + 2 H+ [cytosol] + NADH [cytosol]
   Genes: ALDH2

394. (No3) (HMR_0456No3)
   7.9365e-05 prot_P30837 [extracellular] + pmet_HMR_0456 [cytosol] => glycerate [cytosol] + 2 H+ [cytosol] + NADH [cytosol]
   Genes: ALDH1B1

395. (No4) (HMR_0456No4)
   7.9365e-05 prot_P49189 [extracellular] + pmet_HMR_0456 [cytosol] => glycerate [cytosol] + 2 H+ [cytosol] + NADH [cytosol]
   Genes: ALDH9A1

396. (No5) (HMR_0456No5)
   7.9365e-05 prot_P49419 [extracellular] + pmet_HMR_0456 [cytosol] => glycerate [cytosol] + 2 H+ [cytosol] + NADH [cytosol]
   Genes: ALDH7A1

397. (reversible) (No2) (HMR_0453_REVNo2)
   0.0098155 prot_P14550 [extracellular] + pmet_HMR_0453_REV [cytosol] => glyceraldehyde [cytosol] + H+ [cytosol] + NADPH [cytosol]
   Genes: AKR1A1

398. (reversible) (No3) (HMR_0453_REVNo3)
   9.812e-07 prot_P28332 [extracellular] + pmet_HMR_0453_REV [cytosol] => glyceraldehyde [cytosol] + H+ [cytosol] + NADPH [cytosol]
   Genes: ADH6

399. (reversible) (No4) (HMR_0453_REVNo4)
   9.812e-07 prot_P07327 [extracellular] + pmet_HMR_0453_REV [cytosol] => glyceraldehyde [cytosol] + H+ [cytosol] + NADPH [cytosol]
   Genes: ADH1A

400. (reversible) (No5) (HMR_0453_REVNo5)
   9.812e-07 prot_P40394 [extracellular] + pmet_HMR_0453_REV [cytosol] => glyceraldehyde [cytosol] + H+ [cytosol] + NADPH [cytosol]
   Genes: ADH7

401. (reversible) (No6) (HMR_0453_REVNo6)
   9.812e-07 prot_P00325 [extracellular] + pmet_HMR_0453_REV [cytosol] => glyceraldehyde [cytosol] + H+ [cytosol] + NADPH [cytosol]
   Genes: ADH1B

402. (reversible) (No7) (HMR_0453_REVNo7)
   9.812e-07 prot_P11766 [extracellular] + pmet_HMR_0453_REV [cytosol] => glyceraldehyde [cytosol] + H+ [cytosol] + NADPH [cytosol]
   Genes: ADH5

403. (reversible) (No8) (HMR_0453_REVNo8)
   1.1067e-06 prot_O60218 [extracellular] + pmet_HMR_0453_REV [cytosol] => glyceraldehyde [cytosol] + H+ [cytosol] + NADPH [cytosol]
   Genes: AKR1B10

404. (reversible) (No9) (HMR_0453_REVNo9)
   9.812e-07 prot_P08319 [extracellular] + pmet_HMR_0453_REV [cytosol] => glyceraldehyde [cytosol] + H+ [cytosol] + NADPH [cytosol]
   Genes: ADH4

405. (reversible) (No10) (HMR_0453_REVNo10)
   9.812e-07 prot_P00326 [extracellular] + pmet_HMR_0453_REV [cytosol] => glyceraldehyde [cytosol] + H+ [cytosol] + NADPH [cytosol]
   Genes: ADH1C

406. (No2) (HMR_0453No2)
   4.2735e-05 prot_P14550 [extracellular] + pmet_HMR_0453 [cytosol] => glycerol [cytosol] + NADP+ [cytosol]
   Genes: AKR1A1

407. (No3) (HMR_0453No3)
   5.7774e-08 prot_P28332 [extracellular] + pmet_HMR_0453 [cytosol] => glycerol [cytosol] + NADP+ [cytosol]
   Genes: ADH6

408. (No4) (HMR_0453No4)
   5.7774e-08 prot_P07327 [extracellular] + pmet_HMR_0453 [cytosol] => glycerol [cytosol] + NADP+ [cytosol]
   Genes: ADH1A

409. (No5) (HMR_0453No5)
   5.7774e-08 prot_P40394 [extracellular] + pmet_HMR_0453 [cytosol] => glycerol [cytosol] + NADP+ [cytosol]
   Genes: ADH7

410. (No6) (HMR_0453No6)
   5.7774e-08 prot_P00325 [extracellular] + pmet_HMR_0453 [cytosol] => glycerol [cytosol] + NADP+ [cytosol]
   Genes: ADH1B

411. (No7) (HMR_0453No7)
   5.7774e-08 prot_P11766 [extracellular] + pmet_HMR_0453 [cytosol] => glycerol [cytosol] + NADP+ [cytosol]
   Genes: ADH5

412. (No8) (HMR_0453No8)
   1.5518e-06 prot_O60218 [extracellular] + pmet_HMR_0453 [cytosol] => glycerol [cytosol] + NADP+ [cytosol]
   Genes: AKR1B10

413. (No9) (HMR_0453No9)
   5.7774e-08 prot_P08319 [extracellular] + pmet_HMR_0453 [cytosol] => glycerol [cytosol] + NADP+ [cytosol]
   Genes: ADH4

414. (No10) (HMR_0453No10)
   5.7774e-08 prot_P00326 [extracellular] + pmet_HMR_0453 [cytosol] => glycerol [cytosol] + NADP+ [cytosol]
   Genes: ADH1C

415. (arm) (arm_HMR_4390)
   DHAP + H2O => pmet_HMR_4390  (extracellular)
   Genes: ALPL or ALPP or ALPG or ALPI

416. (No1) (HMR_4390No1)
   pmet_HMR_4390 + 2.8607e-07 prot_P05186 => glycerone + Pi  (extracellular)
   Genes: ALPL

417. (reversible) (arm) (arm_HMR_4390_REV)
   glycerone + Pi => pmet_HMR_4390_REV  (extracellular)
   Genes: ALPL or ALPP or ALPG or ALPI

418. (reversible) (No1) (HMR_4390_REVNo1)
   2.8607e-07 prot_P05186 + pmet_HMR_4390_REV => DHAP + H2O  (extracellular)
   Genes: ALPL

419. (reversible) (No2) (HMR_4390_REVNo2)
   2.8607e-07 prot_P05187 + pmet_HMR_4390_REV => DHAP + H2O  (extracellular)
   Genes: ALPP

420. (reversible) (No3) (HMR_4390_REVNo3)
   2.8607e-07 prot_P10696 + pmet_HMR_4390_REV => DHAP + H2O  (extracellular)
   Genes: ALPG

421. (reversible) (No4) (HMR_4390_REVNo4)
   2.8607e-07 prot_P09923 + pmet_HMR_4390_REV => DHAP + H2O  (extracellular)
   Genes: ALPI

422. (No2) (HMR_4390No2)
   pmet_HMR_4390 + 2.8607e-07 prot_P05187 => glycerone + Pi  (extracellular)
   Genes: ALPP

423. (No3) (HMR_4390No3)
   pmet_HMR_4390 + 2.8607e-07 prot_P10696 => glycerone + Pi  (extracellular)
   Genes: ALPG

424. (No4) (HMR_4390No4)
   pmet_HMR_4390 + 2.8607e-07 prot_P09923 => glycerone + Pi  (extracellular)
   Genes: ALPI